Organism: Mus musculus
Category: Metabolic

Summary
A triglyceride (TG, triacylglycerol, TAG, or triacylglyceride) is an ester derived from glycerol and three fatty acids. Triglycerides are the main constituents of body fat in humans and other animals, as well as vegetable fat. They are also present in the blood to enable the bidirectional transference of adipose fat and blood glucose from the liver, and are a major component of human skin oils (Wikipedia). De novo biosynthesis of triglycerides is also known as the phosphatidic acid pathway, and it is mainly associated with the liver and adipose tissue. All membrane-localized enzymes are coloured dark green in the image. First, dihydroxyacetone phosphate (or glycerone phosphate) from glycolysis is used by the cytosolic enzyme glycerol-3-phosphate dehydrogenase [NAD(+)] to synthesize sn-glycerol 3-phosphate. Second, the mitochondrial outer membrane enzyme glycerol-3-phosphate acyltransferase esterifies an acyl-group to the sn-1 position of sn-glycerol 3-phosphate to form 1-acyl-sn-glycerol 3-phosphate (lysophosphatidic acid or LPA). The next three steps are localized to the endoplasmic reticulum membrane. The enzyme 1-acyl-sn-glycerol-3-phosphate acyltransferase converts LPA into phosphatidic acid (1,2-diacyl-sn-glycerol 3-phosphate) by esterifying an acyl-group to the sn-2 position of the glycerol backbone. Next, magnesium-dependent phosphatidate phosphatase catalyzes the conversion of phosphatidic acid into diacylglycerol. Last, the enzyme diacylglycerol O-acyltransferase synthesizes triacylglycerol from diacylglycerol and a fatty acyl-CoA.

Steps
1. NADH + Dihydroxyacetone phosphate + Hydrogen Ion => NAD + Glycerol 3-phosphate; catalyst: Glycerol-3-phosphate dehydrogenase [NAD(+)], cytoplasmic (Gpd1)
2. Docosanoyl-CoA + Glycerol 3-phosphate => Coenzyme A + LPA(22:0/0:0); catalyst: Glycerol-3-phosphate acyltransferase 1, mitochondrial (Gpam)
3. Transport: LPA(22:0/0:0) [Mitochondrial Outer Membrane] => LPA(22:0/0:0) [Endoplasmic Reticulum Membrane]
4. Palmityl-CoA + LPA(22:0/0:0) => Coenzyme A + PA(22:0/16:0); catalyst: 1-acyl-sn-glycerol-3-phosphate acyltransferase beta (Agpat2)
5. Water + PA(22:0/16:0) => DG(22:0/16:0/0:0) + Phosphate; catalyst: Phosphatidate phosphatase LPIN1 (Lpin1)
6. DG(22:0/16:0/0:0) + Isohexadecanoyl-CoA => Coenzyme A + TG(22:0/16:0/i-16:0); catalyst: Diacylglycerol O-acyltransferase 1 (Dgat1)

Linked pathways
Glycolysis via Dihydroxyacetone phosphate

Proteins
Diacylglycerol O-acyltransferase 1 (Dgat1, Q9Z2A7); Glycerol-3-phosphate acyltransferase 1, mitochondrial (Gpam, Q61586); Phosphatidate phosphatase LPIN1 (Lpin1, Q91ZP3); 1-acyl-sn-glycerol-3-phosphate acyltransferase beta (Agpat2, Q8K3K7); Glycerol-3-phosphate dehydrogenase [NAD(+)], cytoplasmic (Gpd1, P13707)

Metabolites
Coenzyme A; DG(22:0/16:0/0:0); Dihydroxyacetone phosphate; Docosanoyl-CoA; Glycerol 3-phosphate; Hydrogen Ion; Isohexadecanoyl-CoA; LPA(22:0/0:0); NAD; NADH; PA(22:0/16:0); Palmityl-CoA; Phosphate; TG(22:0/16:0/i-16:0); Water

Pathway: De Novo Triacylglycerol Biosynthesis TG(22:0/16:0/i-16:0) (SMP0102525, PW103565)